One subsystem of Oxford Tomato Core Model (nadinetoepfer/mmon-gcm), a genome-scale metabolic model of an organism or community that the file does not name: 8 reactions.

1. NADH-DEHYDROG-A-RXN:NADH dehydrogenase (ubiquinone), EC 1.6.5.3
   UBIQUINONE [mitochondrion innermembrane interacting with cristal space] + NADH [mitochondrion] + 5 H+ [mitochondrion] => 4 H+ [mitochondrial intermembrane space] + UBIQUINOL [mitochondrion innermembrane interacting with cristal space] + NAD [mitochondrion]

2. NADH-DEHYDROG-A-RXN:NADH dehydrogenase (ubiquinone), EC 1.6.5.3
   UBIQUINONE [mitochondrion innermembrane interacting with inter membrane space] + 5 H+ [mitochondrion] + NADH [mitochondrion] => 4 H+ [cytoplasm] + NAD [mitochondrion] + UBIQUINOL [mitochondrion innermembrane interacting with inter membrane space]

3. SUCCINATE-DEHYDROGENASE-UBIQUINONE-RXN:Succinate dehydrogenase (ubiquinone), EC 1.3.5.1
   UBIQUINONE [mitochondrion innermembrane interacting with cristal space] + Succinate [mitochondrion] => Fumarate [mitochondrion] + UBIQUINOL [mitochondrion innermembrane interacting with cristal space]

4. SUCCINATE-DEHYDROGENASE-UBIQUINONE-RXN:Succinate dehydrogenase (ubiquinone), EC 1.3.5.1
   Succinate [mitochondrion] + UBIQUINONE [mitochondrion innermembrane interacting with inter membrane space] => UBIQUINOL [mitochondrion innermembrane interacting with inter membrane space] + Fumarate [mitochondrion]

5. CYTOCHROME-C-OXIDASE-RXN:Cytochrome-c oxidase, EC 1.9.3.1
   8 H+ [mitochondrion] + OXYGEN-MOLECULE [mitochondrion] + 4 Cytochromes C Reduced [mitochondrion innermembrane interacting with inter membrane space] => 4 Cytochromes C Oxidized [mitochondrion innermembrane interacting with inter membrane space] + 2 H2O [mitochondrion] + 4 H+ [cytoplasm]

6. 1.10.2.2-RXN:Ubiquinol--cytochrome c reductase
   UBIQUINOL [mitochondrion innermembrane interacting with inter membrane space] + 2 H+ [mitochondrion] + 2 Cytochromes C Oxidized [mitochondrion innermembrane interacting with inter membrane space] => 4 H+ [cytoplasm] + UBIQUINONE [mitochondrion innermembrane interacting with inter membrane space] + 2 Cytochromes C Reduced [mitochondrion innermembrane interacting with inter membrane space]

7. CYTOCHROME-C-OXIDASE-RXN:Cytochrome-c oxidase, EC 1.9.3.1
   OXYGEN-MOLECULE [mitochondrion] + 4 Cytochromes C Reduced [mitochondrion innermembrane interacting with cristal space] + 8 H+ [mitochondrion] => 4 H+ [mitochondrial intermembrane space] + 4 Cytochromes C Oxidized [mitochondrion innermembrane interacting with cristal space] + 2 H2O [mitochondrion]

8. 1.10.2.2-RXN:Ubiquinol--cytochrome c reductase
   2 Cytochromes C Oxidized [mitochondrion innermembrane interacting with cristal space] + 2 H+ [mitochondrion] + UBIQUINOL [mitochondrion innermembrane interacting with cristal space] => 2 Cytochromes C Reduced [mitochondrion innermembrane interacting with cristal space] + UBIQUINONE [mitochondrion innermembrane interacting with cristal space] + 4 H+ [mitochondrial intermembrane space]

Subsystem: aerobic respiration -- electron donor II